548480.3.PATRIC.KEGGprot.bhi (csbl/cdifficile_diet_interactions): Valine, leucine and isoleucine degradation
Organism: an organism or community that the file does not name
6 reactions and 4 genes.
The model file names no subsystems; reactions are grouped by the subsystem or pathway that their identifiers have in BiGG, VMH, KEGG or MetaCyc, so a group may be only a fragment of its pathway.
Identifiers like blo:BL1535 are KEGG genes, often of other species, which seem to stand in for this genome's matching genes.

- Propionyl-CoA + ATP + H2CO3 => D-methylmalonyl-CoA + ADP + Phosphate + H+ in the cytosol. Propionyl-Coa Carboxylase (EC 6.4.1.3), encoded by blo:BL1535 or blk:BLNIAS_00204.
- L-Valine + 2-Oxoglutarate <=> L-Glutamate + 3-Methyl-2-oxobutanoate in the cytosol. Valine Transaminase (EC 2.6.1.42, 2.6.1.6), encoded by blj:BLD_0586.
- L-Isoleucine + 2-Oxoglutarate <=> 3MOP + L-Glutamate in the cytosol. Isoleucine Transaminase (EC 2.6.1.42), encoded by blj:BLD_0586.
- L-Leucine + 2-Oxoglutarate <=> 4MOP + L-Glutamate in the cytosol. BRANCHED-CHAINAMINOTRANSFERLEU-RXN (EC 2.6.1.42, 2.6.1.6, 2.6.1.67), encoded by blj:BLD_0586.
- 3-Oxo-2-methylpropanoate + H2O + NAD <=> Methylmalonate + NADH + 2 H+ in the cytosol. (S)-Methylmalonate semialdehyde:NAD+ oxidoreductase (EC 1.2.1.3), encoded by blf:BLIF_0505.
- HMG-CoA <=> H2O + 3-Methylglutaconyl-CoA in the cytosol. Methylglutaconyl-Coa Hydratase (EC 4.2.1.18), no gene assigned.

Genes: blo:BL1535, blk:BLNIAS_00204, blj:BLD_0586, blf:BLIF_0505